Reactions with no subsystem in an organism or community that the file does not name (part 1 of 2)
Subsystem of C_acetobutylicum (DriesClose/Validation-PaRMMoSaHN), a genome-scale metabolic model of an organism or community that the file does not name. It holds 339 reactions and 114 genes.

1. trehalose transport via PEP:Pyr PTS
   Phosphoenolpyruvate [cytosol] + TRHL [extracellular space] → Pyruvate [cytosol] + Trehalose 6-phosphate [cytosol]
   Genes: BCPNCO_02350 or BCPNCO_02905 or BCPNCO_07350

2. pyruvate reversible transport via proton symport
   H+ [extracellular space] + Pyruvate [extracellular space] ⇌ H+ [cytosol] + Pyruvate [cytosol]
   Genes: BCPNCO_08630

3. ATP phosphohydrolase (polar-amino-acid-importing), EC 3.6.3.21
   H2O [cytosol] + ATP [cytosol] + L-Glutamate [extracellular space] → Phosphate [cytosol] + H+ [cytosol] + ADP [cytosol] + L-Glutamate [cytosol]
   Genes: BCPNCO_00615 or BCPNCO_00620

4. GLUt2
   L-Glutamate [extracellular space] + H+ [extracellular space] ⇌ H+ [cytosol] + L-Glutamate [cytosol]
   Genes: BCPNCO_09210 or BCPNCO_16140

5. Na+/glutamate symport
   L-Glutamate [extracellular space] + Na+ [extracellular space] ⇌ L-Glutamate [cytosol] + Na+ [cytosol]
   Genes: BCPNCO_09210 or BCPNCO_16140

6. Bacterial Gram-positive biomass reaction
   36.5027 H2O + 0.0051655 TPP + 0.0051655 Riboflavin + 41.3099 ATP + 0.0051655 NAD + 0.302882 L-Glutamate + 0.302882 L-Glutamine + 0.0051655 NADP + 0.0051655 CoA + 0.0434227 UTP + 0.0051655 FAD + 0.0051655 Pyridoxal phosphate + 0.131708 L-Methionine + 0.0051655 S-Adenosyl-L-methionine + 0.25153 L-Serine + 0.310489 L-Alanine + 0.0051655 GSH + 0.065235 GTP + 0.172124 L-Aspartate + 0.475006 Glycine + 0.37563 L-Lysine + 0.172124 L-Asparagine + 0.00729445 Sulfate + 0.224427 L-Arginine + 0.0401912 CTP + 0.063239 L-Tryptophan + 0.204457 L-Phenylalanine + 0.128855 L-Tyrosine + 0.0660919 L-Cysteine + 0.0051655 Tetrahydrofolate + 0.0051655 10-Formyltetrahydrofolate + 0.0051655 5-Methyltetrahydrofolate + 0.403208 L-Leucine + 0.0142772 dATP + 0.0051655 Putrescine + 0.0950963 L-Histidine + 0.357086 L-Valine + 0.186864 L-Proline + 0.216819 L-Threonine + 0.0277901 dGTP + 0.0051655 Spermidine + 0.0142772 TTP + 0.313818 L-Isoleucine + 0.0277901 dCTP + 0.0051655 Siroheme + 0.00729445 Fe2+ + 0.0051655 Calomide + 0.00729445 Cl- + 0.00189232 Bactoprenyl diphosphate + 0.00729445 Co2+ + 0.0051655 Heme + 0.00729445 Mn2+ + 0.00729445 Zn2+ + 0.00729445 fe3 + 0.0051655 ACP + 0.00729445 Ca2+ + 0.00729445 Cu2+ + 0.00729445 K+ + 0.00729445 Mg + 0.00868943 phosphatidylethanolamine dioctadecanoyl + 0.00189232 glycerol teichoic acid (n=45), linked, unsubstituted + 0.00189232 glycerol teichoic acid (n=45), linked, glucose substituted + 0.00189232 glycerol teichoic acid (n=45), linked, D-ala substituted + 0.00868943 Diisoheptadecanoylphosphatidylethanolamine + 0.00868943 Dianteisoheptadecanoylphosphatidylethanolamine + 0.00868943 Phosphatidylglycerol dioctadecanoyl + 0.00868943 Stearoylcardiolipin (B. subtilis) + 0.00868943 Diisoheptadecanoylphosphatidylglycerol + 0.00868943 Isoheptadecanoylcardiolipin (B. subtilis) + 0.00868943 Dianteisoheptadecanoylphosphatidylglycerol + 0.00868943 Anteisoheptadecanoylcardiolipin (B. subtilis) + 0.00189232 tcam + 0.00189232 Peptidoglycan polymer (n subunits) + 0.00189232 Stearoyllipoteichoic acid (n=24), linked, unsubstituted + 0.00189232 Isoheptadecanoyllipoteichoic acid (n=24), linked, unsubstituted + 0.00189232 Anteisoheptadecanoyllipoteichoic acid (n=24), linked, unsubstituted + 0.00189232 Stearoyllipoteichoic acid (n=24), linked, glucose substituted + 0.00189232 Isoheptadecanoyllipoteichoic acid (n=24), linked, glucose substituted + 0.00189232 Anteisoheptadecanoyllipoteichoic acid (n=24), linked, glucose substituted + 0.00189232 Stearoyllipoteichoic acid (n=24), linked, N-acetyl-D-glucosamine + 0.00189232 Isoheptadecanoyllipoteichoic acid (n=24), linked, N-acetyl-D-glucosamine + 0.00189232 Anteisoheptadecanoyllipoteichoic acid (n=24), linked, N-acetyl-D-glucosamine + 0.00189232 Stearoyllipoteichoic acid (n=24), linked, D-alanine substituted + 0.00189232 Isoheptadecanoyllipoteichoic acid (n=24), linked, D-alanine substituted + 0.00189232 Anteisoheptadecanoyllipoteichoic acid (n=24), linked, D-alanine substituted → 0.285899 PPi + 41.2497 Phosphate + 41.257 H+ + 41.257 ADP + 0.0051655 Dimethylbenzimidazole + 0.0051655 apo-ACP + 0.00756929 Peptidoglycan polymer (n-1 subunits) + 0.0051655 Cobinamide + Biomass  (cytosol)

7. ATP:cobinamide Cobeta-adenosyltransferase, EC 2.5.1.17
   ATP + Cobinamide ⇌ Triphosphate + Adenosyl cobinamide  (cytosol)

8. Peptidoglycan subunit synthesis
   Undecaprenyl-diphospho-N-acetylmuramoyl--N-acetylglucosamine-L-ala-D-glu-meso-2-6-diaminopimeloyl-D-ala-D-ala + Peptidoglycan polymer (n-1 subunits) ⇌ Bactoprenyl diphosphate + Peptidoglycan polymer (n subunits)  (cytosol)

9. L-Lysine:2-oxoglutarate 6-aminotransferase, EC 2.6.1.36
   2-Oxoglutarate + L-Lysine ⇌ L-Glutamate + 2-Aminoadipate 6-semialdehyde  (cytosol)

10. D-Glucose-ABC transport, EC 7.5.2.-
   H2O [cytosol] + ATP [cytosol] + D-Glucose [extracellular space] → Phosphate [cytosol] + H+ [cytosol] + D-Glucose [cytosol] + ADP [cytosol]
   Genes: BCPNCO_03765 or BCPNCO_16550

11. ATP phosphohydrolase (polar-amino-acid-importing), EC 3.6.3.21
   H2O [cytosol] + ATP [cytosol] + L-Aspartate [extracellular space] → Phosphate [cytosol] + H+ [cytosol] + ADP [cytosol] + L-Aspartate [cytosol]
   Genes: BCPNCO_00615 or BCPNCO_00620

12. Aspartate-H+ symport
   L-Aspartate [extracellular space] + H+ [extracellular space] ⇌ H+ [cytosol] + L-Aspartate [cytosol]
   Genes: BCPNCO_09210 or BCPNCO_17865

13. sulfate-transporting ATPase, EC 3.6.3.25
   H2O [cytosol] + ATP [cytosol] + Sulfate [extracellular space] → Phosphate [cytosol] + H+ [cytosol] + ADP [cytosol] + Sulfate [cytosol]
   Genes: BCPNCO_00980 or BCPNCO_04455

14. sulfate transport in via proton symport, EC 2.A.53.-.-
   Sulfate [extracellular space] + 2 H+ [extracellular space] ⇌ 2 H+ [cytosol] + Sulfate [cytosol]
   Genes: BCPNCO_02085 or BCPNCO_12705 or BCPNCO_17105

15. sulfate transport via sodium symport
   Sulfate [extracellular space] + 2 Na+ [extracellular space] ⇌ Sulfate [cytosol] + 2 Na+ [cytosol]
   Genes: BCPNCO_02085 or BCPNCO_12705 or BCPNCO_17105

16. ornithine transport via ABC system, EC 3.6.3.21
   H2O [cytosol] + ATP [cytosol] + Ornithine [extracellular space] → Phosphate [cytosol] + H+ [cytosol] + ADP [cytosol] + Ornithine [cytosol]
   Genes: BCPNCO_00615 or BCPNCO_00620

17. L-ornithine carboxy-lyase (putrescine-forming), EC 4.1.1.17
   H+ + Ornithine → CO2 + Putrescine  (cytosol)

18. putrescine transport in via proton antiport, irreversible
   Putrescine [cytosol] + H+ [extracellular space] → H+ [cytosol] + Putrescine [extracellular space]
   Genes: BCPNCO_07665

19. putrescine transport via ABC system, EC 3.6.3.31
   H2O [cytosol] + ATP [cytosol] + Putrescine [extracellular space] → Phosphate [cytosol] + H+ [cytosol] + ADP [cytosol] + Putrescine [cytosol]
   Genes: BCPNCO_04455

20. Transport of putrescine, extracellular
   Putrescine [extracellular space] + H+ [extracellular space] → H+ [cytosol] + Putrescine [cytosol]
   Genes: BCPNCO_07665

21. choline transport via ABC system
   H2O [cytosol] + ATP [cytosol] + Choline [extracellular space] → Phosphate [cytosol] + H+ [cytosol] + ADP [cytosol] + Choline [cytosol]
   Genes: BCPNCO_07680 or BCPNCO_14570 or BCPNCO_16550

22. D-galactose transport via ABC system
   H2O [cytosol] + ATP [cytosol] + Galactose [extracellular space] → Phosphate [cytosol] + H+ [cytosol] + ADP [cytosol] + Galactose [cytosol]
   Genes: BCPNCO_03765 or BCPNCO_16550

23. D-galactose transport in via proton symport
   Galactose [extracellular space] + H+ [extracellular space] ⇌ H+ [cytosol] + Galactose [cytosol]
   Genes: BCPNCO_07010 or BCPNCO_07040

24. nonpolar-amino-acid-transporting ATPase, EC 3.6.3.22
   H2O [cytosol] + ATP [cytosol] + L-Proline [extracellular space] → Phosphate [cytosol] + H+ [cytosol] + ADP [cytosol] + L-Proline [cytosol]
   Genes: BCPNCO_00620 or BCPNCO_14565 or BCPNCO_14570 or BCPNCO_16215

25. Na+/Proline-L symporter
   L-Proline [extracellular space] + Na+ [extracellular space] ⇌ L-Proline [cytosol] + Na+ [cytosol]
   Genes: BCPNCO_03890 or BCPNCO_07665 or BCPNCO_16140 or BCPNCO_17645

26. L-proline transport in via proton symport
   L-Proline [extracellular space] + H+ [extracellular space] ⇌ H+ [cytosol] + L-Proline [cytosol]
   Genes: BCPNCO_03890 or BCPNCO_07665 or BCPNCO_16140 or BCPNCO_17645

27. transport of l-proline [extraorganism-cytosol](secondary symport)
   H+ [extracellular space] + L-Proline [periplasm] ⇌ H+ [cytosol] + L-Proline [cytosol]
   Genes: BCPNCO_03890 or BCPNCO_07665 or BCPNCO_16140 or BCPNCO_17645

28. D-xylose transport via ABC system
   H2O [cytosol] + ATP [cytosol] + Xylose [extracellular space] → Phosphate [cytosol] + H+ [cytosol] + ADP [cytosol] + Xylose [cytosol]
   Genes: BCPNCO_03765 or BCPNCO_16550

29. D-xylose transport in via proton symport
   Xylose [extracellular space] + H+ [extracellular space] ⇌ H+ [cytosol] + Xylose [cytosol]
   Genes: BCPNCO_07010 or BCPNCO_07040 or BCPNCO_17490

30. nonpolar-amino-acid-transporting ATPase, EC 3.6.3.22
   H2O [cytosol] + ATP [cytosol] + L-Valine [extracellular space] → Phosphate [cytosol] + H+ [cytosol] + ADP [cytosol] + L-Valine [cytosol]
   Genes: BCPNCO_00620

31. L-valine transport in via sodium symport
   L-Valine [extracellular space] + Na+ [extracellular space] ⇌ L-Valine [cytosol] + Na+ [cytosol]
   Genes: BCPNCO_08340 or BCPNCO_16140 or BCPNCO_16790 or BCPNCO_17110

32. L-valine transport in via proton symport
   L-Valine [extracellular space] + H+ [extracellular space] ⇌ H+ [cytosol] + L-Valine [cytosol]
   Genes: BCPNCO_08340 or BCPNCO_16140 or BCPNCO_16790 or BCPNCO_17110

33. nitrate-transporting ATPase, EC 3.6.3.26, 7.3.2.e
   H2O [cytosol] + ATP [cytosol] + Nitrate [extracellular space] → Phosphate [cytosol] + H+ [cytosol] + ADP [cytosol] + Nitrate [cytosol]
   Genes: BCPNCO_00595

34. ATP phosphohydrolase (taurine-importing), EC 3.6.3.36, 3.A.1.17.-
   H2O [cytosol] + ATP [cytosol] + Taurine [extracellular space] → Phosphate [cytosol] + H+ [cytosol] + ADP [cytosol] + Taurine [cytosol]
   Genes: BCPNCO_00595 or BCPNCO_07315

35. spermidine transport via ABC system, EC 3.6.3.31
   H2O [cytosol] + ATP [cytosol] + Spermidine [extracellular space] → Phosphate [cytosol] + H+ [cytosol] + ADP [cytosol] + Spermidine [cytosol]
   Genes: BCPNCO_04455

36. thiamine transport via ABC system, EC 7.6.2.p
   H2O [cytosol] + ATP [cytosol] + Thiamin [extracellular space] → Phosphate [cytosol] + H+ [cytosol] + ADP [cytosol] + Thiamin [cytosol]
   Genes: BCPNCO_04455

37. Thiamine transporter
   Thiamin [extracellular space] + H+ [extracellular space] ⇌ H+ [cytosol] + Thiamin [cytosol]
   Genes: BCPNCO_02085 or BCPNCO_04675

38. ATP:thiamine diphosphotransferase, EC 2.7.6.2
   ATP + Thiamin → H+ + TPP + AMP  (cytosol)

39. Glycine betaine transport via ABC system, EC 3.A.1.12.-
   H2O [cytosol] + ATP [cytosol] + BET [extracellular space] → Phosphate [cytosol] + H+ [cytosol] + ADP [cytosol] + BET [cytosol]
   Genes: BCPNCO_07680 or BCPNCO_14565 or BCPNCO_14570 or BCPNCO_16215

40. Vitamin ABC transport
   H2O [cytosol] + ATP [cytosol] + Vitamin B12 [extracellular space] → Phosphate [cytosol] + H+ [cytosol] + ADP [cytosol] + Vitamin B12 [cytosol]
   Genes: BCPNCO_10250 or BCPNCO_12490 or BCPNCO_12495

41. ferrichrome transport via ABC system
   H2O [cytosol] + ATP [cytosol] + Ferrichrome [extracellular space] → Phosphate [cytosol] + H+ [cytosol] + ADP [cytosol] + Ferrichrome [cytosol]
   Genes: BCPNCO_04195

42. Uracil permease, EC 2.A.40.-.-
   H+ [extracellular space] + Uracil [extracellular space] ⇌ H+ [cytosol] + Uracil [cytosol]
   Genes: BCPNCO_10845

43. transport of uracil [extraorganism-cytosol](secondary symport)
   H+ [extracellular space] + Uracil [periplasm] ⇌ H+ [cytosol] + Uracil [cytosol]
   Genes: BCPNCO_10845

44. Transport of cytidine, extracellular
   H+ [extracellular space] + Cytidine [extracellular space] ⇌ H+ [cytosol] + Cytidine [cytosol]
   Genes: BCPNCO_03765

45. cytidine transport in via sodium symport
   Cytidine [extracellular space] + Na+ [extracellular space] ⇌ Cytidine [cytosol] + Na+ [cytosol]
   Genes: BCPNCO_03765

46. Uridine permease
   H+ [extracellular space] + Uridine [extracellular space] ⇌ H+ [cytosol] + Uridine [cytosol]
   Genes: BCPNCO_17105

47. uridine transport in via sodium symport
   Uridine [extracellular space] + Na+ [extracellular space] ⇌ Uridine [cytosol] + Na+ [cytosol]
   Genes: BCPNCO_17105

48. transport of uridine [extraorganism-cytosol](secondary symport)
   H+ [extracellular space] + Uridine [periplasm] ⇌ H+ [cytosol] + Uridine [cytosol]
   Genes: BCPNCO_17105

49. Xanthine ion-coupled transport, EC 2.A.40.-.-
   H+ [extracellular space] + XAN [extracellular space] ⇌ H+ [cytosol] + XAN [cytosol]
   Genes: BCPNCO_14195

50. transport of xanthine [extraorganism-cytosol](secondary symport)
   H+ [extracellular space] + XAN [periplasm] ⇌ H+ [cytosol] + XAN [cytosol]
   Genes: BCPNCO_14195

51. Guanosine ion-coupled transport
   H+ [extracellular space] + Guanosine [extracellular space] ⇌ H+ [cytosol] + Guanosine [cytosol]
   Genes: BCPNCO_14195

52. transport of guanosine [extraorganism-cytosol](secondary symport)
   H+ [extracellular space] + Guanosine [periplasm] ⇌ H+ [cytosol] + Guanosine [cytosol]
   Genes: BCPNCO_14195

53. Na+/malate symporter
   L-Malate [extracellular space] + 2 Na+ [extracellular space] ⇌ L-Malate [cytosol] + 2 Na+ [cytosol]
   Genes: BCPNCO_03975 or BCPNCO_09210 or BCPNCO_17865

54. Maltose permease MAL31, EC 2.A.56.-.-
   2 H+ [extracellular space] + L-Malate [extracellular space] ⇌ 2 H+ [cytosol] + L-Malate [cytosol]
   Genes: BCPNCO_03975 or BCPNCO_09210 or BCPNCO_17865

55. transport of malate [extraorganism-cytosol](secondary symport) TDT family
   H+ [extracellular space] + L-Malate [periplasm] ⇌ H+ [cytosol] + L-Malate [cytosol]
   Genes: BCPNCO_03975 or BCPNCO_09210 or BCPNCO_17865

56. phosphate Na+ symporter
   Phosphate [extracellular space] + 2 Na+ [extracellular space] ⇌ Phosphate [cytosol] + 2 Na+ [cytosol]
   Genes: BCPNCO_15790 or BCPNCO_17865

57. Transport of citrate, extracellular, EC 2.A.1.6.-
   3 H+ [extracellular space] + Citrate [extracellular space] ⇌ 3 H+ [cytosol] + Citrate [cytosol]
   Genes: BCPNCO_04675 or BCPNCO_08240 or BCPNCO_17600

58. transport of citrate [extraorganism-cytosol](secondary symport)
   H+ [extracellular space] + Citrate [periplasm] ⇌ H+ [cytosol] + Citrate [cytosol]
   Genes: BCPNCO_04675 or BCPNCO_08240 or BCPNCO_17600

59. Alanine-Sodium symporter
   Na+ [extracellular space] + L-Alanine [extracellular space] ⇌ L-Alanine [cytosol] + Na+ [cytosol]
   Genes: BCPNCO_03890 or BCPNCO_07665 or BCPNCO_11600 or BCPNCO_16140 or BCPNCO_17645

60. L-alanine transport in via proton symport
   H+ [extracellular space] + L-Alanine [extracellular space] ⇌ H+ [cytosol] + L-Alanine [cytosol]
   Genes: BCPNCO_03890 or BCPNCO_07665 or BCPNCO_11600 or BCPNCO_16140 or BCPNCO_17645

61. Biotin ABC transporter
   H2O [cytosol] + ATP [cytosol] + BIOT [extracellular space] → Phosphate [cytosol] + H+ [cytosol] + ADP [cytosol] + BIOT [cytosol]
   Genes: BCPNCO_15830 or BCPNCO_15835

62. Riboflavin permease
   Riboflavin [extracellular space] ⇌ Riboflavin [cytosol]
   Genes: BCPNCO_18745

63. D-glucose transport via PEP:Pyr PTS
   Phosphoenolpyruvate [cytosol] + D-Glucose [extracellular space] → Pyruvate [cytosol] + D-glucose-6-phosphate [cytosol]
   Genes: BCPNCO_02905 or BCPNCO_02915 or BCPNCO_03100 or BCPNCO_07075 or BCPNCO_19460

64. PHEt6, EC 2.A.3.1.-
   H+ [extracellular space] + L-Phenylalanine [extracellular space] ⇌ H+ [cytosol] + L-Phenylalanine [cytosol]
   Genes: BCPNCO_07665 or BCPNCO_16140 or BCPNCO_17645

65. SERt2, EC 2.A.42.-.-
   H+ [extracellular space] + L-Serine [extracellular space] ⇌ H+ [cytosol] + L-Serine [cytosol]
   Genes: BCPNCO_07665 or BCPNCO_17645 or BCPNCO_18430

66. L-serine via sodium symport (periplasm)
   Na+ [extracellular space] + L-Serine [extracellular space] ⇌ L-Serine [cytosol] + Na+ [cytosol]
   Genes: BCPNCO_07665 or BCPNCO_17645 or BCPNCO_18430

67. Phosphatidylserine syntase (n-C18:0), EC 2.7.8.8
   L-Serine + CDP-1,2-dioctadecanoylglycerol → 2 H+ + CMP + phosphatidylserine dioctadecanoyl  (cytosol)

68. isoheptadecanoyl-CDPdiacylglycerol-serine O-phosphatidyltransferase, EC 2.7.8.8
   L-Serine + CDP-1,2-diisoheptadecanoylglycerol → 2 H+ + CMP + Diisoheptadecanoylphosphatidylserine  (cytosol)

69. anteisoheptadecanoyl-CDPdiacylglycerol-serine O-phosphatidyltransferase, EC 2.7.8.8
   L-Serine + CDP-1,2-dianteisoheptadecanoylglycerol → 2 H+ + CMP + Dianteisoheptadecanoylphosphatidylserine  (cytosol)

70. Inorganic phosphate transporter, EC 2.A.20.-.-
   Phosphate [extracellular space] + 2 H+ [extracellular space] ⇌ Phosphate [cytosol] + 2 H+ [cytosol]
   Genes: BCPNCO_15790 or BCPNCO_17865

71. Ammonia transport via diffusion
   NH3 [extracellular space] ⇌ NH3 [cytosol]
   Genes: BCPNCO_03650

72. N-Acetyl-D-glucosamine transport via PEP:Pyr PTS
   Phosphoenolpyruvate [cytosol] + N-Acetyl-D-glucosamine [extracellular space] → Pyruvate [cytosol] + N-Acetyl-D-glucosamine 6-phosphate [cytosol]
   Genes: BCPNCO_02915

73. acetate reversible transport via proton symport, EC 2.A.1.13.-
   H+ [extracellular space] + Acetate [extracellular space] ⇌ H+ [cytosol] + Acetate [cytosol]
   Genes: BCPNCO_09210

74. Na+/Acetate symport (periplasm)
   Na+ [extracellular space] + Acetate [extracellular space] ⇌ Acetate [cytosol] + Na+ [cytosol]
   Genes: BCPNCO_09210

75. Transport of a-ketoglutarate, extracellular, EC 2.A.1.6.-
   2 H+ [extracellular space] + 2-Oxoglutarate [extracellular space] ⇌ 2 H+ [cytosol] + 2-Oxoglutarate [cytosol]

76. D-alanine transport via proton symport, EC 2.A.3.1.-
   H+ [extracellular space] + D-Alanine [extracellular space] ⇌ H+ [cytosol] + D-Alanine [cytosol]
   Genes: BCPNCO_07665 or BCPNCO_17645

77. D-Alanine-Sodium symporter
   Na+ [extracellular space] + D-Alanine [extracellular space] ⇌ D-Alanine [cytosol] + Na+ [cytosol]
   Genes: BCPNCO_07665 or BCPNCO_17645

78. D-alanine-poly(phosphoribitol) ligase, EC 6.1.1.13
   45 ATP + 45 D-Alanine + Prenol-45n teichoic acid → 45 PPi + 90 H+ + 45 AMP + Prenol-45n teichoic acid-alanine substituted  (cytosol)

79. stearoyl-lipoteichoic acid synthesis (n=24), unlinked, D-alanine substituted
   24 ATP + 24 D-Alanine + Stearoyllipoteichoic acid (n=24), linked, unsubstituted → 24 PPi + 48 H+ + 24 AMP + Stearoyllipoteichoic acid (n=24), linked, D-alanine substituted  (cytosol)

80. isoheptadecanoyl-lipoteichoic acid synthesis (n=24), unlinked, D-alanine substituted
   24 ATP + 24 D-Alanine + Isoheptadecanoyllipoteichoic acid (n=24), linked, unsubstituted → 24 PPi + 48 H+ + 24 AMP + Isoheptadecanoyllipoteichoic acid (n=24), linked, D-alanine substituted  (cytosol)

81. anteisoheptadecanoyl-lipoteichoic acid synthesis (n=24), unlinked, D-alanine substituted
   24 ATP + 24 D-Alanine + Anteisoheptadecanoyllipoteichoic acid (n=24), linked, unsubstituted → 24 PPi + 48 H+ + 24 AMP + Anteisoheptadecanoyllipoteichoic acid (n=24), linked, D-alanine substituted  (cytosol)

82. arsenite transporter via uniport
   Arsenite [cytosol] ⇌ Arsenite [extracellular space]
   Genes: BCPNCO_07010 or BCPNCO_07040 or BCPNCO_19640

83. cellobiose transport via PEP:Pyr PTS
   Phosphoenolpyruvate [cytosol] + CELB [extracellular space] → Pyruvate [cytosol] + cellobiose 6-phoshate [cytosol]
   Genes: BCPNCO_02165 or BCPNCO_07350

84. D-fructose transport via PEP:Pyr PTS
   Phosphoenolpyruvate [cytosol] + D-Fructose [extracellular space] → Pyruvate [cytosol] + D-fructose-1-phosphate [cytosol]
   Genes: BCPNCO_01325 or BCPNCO_02915 or BCPNCO_07350 or BCPNCO_15760 or BCPNCO_19460

85. Proline-specific permease
   H+ [extracellular space] + GABA [extracellular space] ⇌ H+ [cytosol] + GABA [cytosol]
   Genes: BCPNCO_03890 or BCPNCO_16140

86. transport of 4-aminobutyrate [extraorganism-cytosol](secondary symport)
   H+ [extracellular space] + GABA [periplasm] ⇌ H+ [cytosol] + GABA [cytosol]
   Genes: BCPNCO_03890 or BCPNCO_16140

87. D-gluconate transport via proton symport, reversible
   H+ [extracellular space] + GLCN [extracellular space] ⇌ H+ [cytosol] + GLCN [cytosol]
   Genes: BCPNCO_07010 or BCPNCO_07040 or BCPNCO_18430 or BCPNCO_19460

88. D-glucose transport in via proton symport
   D-Glucose [extracellular space] + H+ [extracellular space] → H+ [cytosol] + D-Glucose [cytosol]
   Genes: BCPNCO_07010 or BCPNCO_07040

89. glycine transport in/out via proton symport, EC 2.A.3.1.-
   H+ [extracellular space] + Glycine [extracellular space] ⇌ H+ [cytosol] + Glycine [cytosol]
   Genes: BCPNCO_07010 or BCPNCO_07665 or BCPNCO_11600 or BCPNCO_16140 or BCPNCO_17645

90. glycine transport in via sodium symport (periplasm)
   Na+ [extracellular space] + Glycine [extracellular space] ⇌ Glycine [cytosol] + Na+ [cytosol]
   Genes: BCPNCO_07010 or BCPNCO_07665 or BCPNCO_11600 or BCPNCO_16140 or BCPNCO_17645

91. gamma-L-Glutamyl-L-cysteine:glycine ligase (ADP-forming), EC 6.3.2.3
   ATP + Glycine + gamma-Glutamylcysteine → Phosphate + H+ + ADP + GSH  (cytosol)

92. Myo-inositol transporter 1
   H+ [extracellular space] + L-Inositol [extracellular space] ⇌ H+ [cytosol] + L-Inositol [cytosol]
   Genes: BCPNCO_07010 or BCPNCO_07040

93. Na+/myo-inositol symporter (periplasm)
   Na+ [extracellular space] + L-Inositol [extracellular space] ⇌ L-Inositol [cytosol] + Na+ [cytosol]
   Genes: BCPNCO_07010 or BCPNCO_07040

94. potassium irreversible transport via proton symporter, EC 2.A.37.-.-
   H+ [cytosol] + K+ [extracellular space] ⇌ H+ [extracellular space] + K+ [cytosol]
   Genes: BCPNCO_02455 or BCPNCO_09210 or BCPNCO_12960 or BCPNCO_17105

95. maltose transport via PEP:Pyr PTS
   Phosphoenolpyruvate [cytosol] + Maltose [extracellular space] → Pyruvate [cytosol] + maltose-6-phosphate [cytosol]
   Genes: BCPNCO_02905 or BCPNCO_03100 or BCPNCO_07075

96. D-mannose transport via PEP:Pyr PTS
   Phosphoenolpyruvate [cytosol] + D-Mannose [extracellular space] → Pyruvate [cytosol] + D-mannose-6-phosphate [cytosol]
   Genes: BCPNCO_02915 or BCPNCO_07350 or BCPNCO_07605 or BCPNCO_19460

97. D-mannose transport in via proton symport
   H+ [extracellular space] + D-Mannose [extracellular space] ⇌ H+ [cytosol] + D-Mannose [cytosol]
   Genes: BCPNCO_07010 or BCPNCO_07040

98. mannitol transport via PEP:Pyr PTS
   Phosphoenolpyruvate [cytosol] + D-Mannitol [extracellular space] → Pyruvate [cytosol] + D-mannitol-1-phosphate [cytosol]
   Genes: BCPNCO_00905 or BCPNCO_01325

99. manganese transport in via proton antiport, EC 2.A.55.-.-
   2 H+ [cytosol] + Mn2+ [extracellular space] ⇌ Mn2+ [cytosol] + 2 H+ [extracellular space]
   Genes: BCPNCO_05775 or BCPNCO_16140 or BCPNCO_17010 or BCPNCO_19435

100. Na(+)-transporting ATPase, EC 3.6.3.7, 7.2.2.1, 7.2.2.3
   H2O [cytosol] + ATP [cytosol] + Na+ [cytosol] → Phosphate [cytosol] + H+ [cytosol] + ADP [cytosol] + Na+ [extracellular space]
   Genes: BCPNCO_10970 or BCPNCO_13535 or BCPNCO_14665 or BCPNCO_14675 or BCPNCO_18130

101. propionate transp or t in via proton symp or t, EC 2.A.20.-.-
   H+ [extracellular space] + Propionate [extracellular space] ⇌ H+ [cytosol] + Propionate [cytosol]
   Genes: BCPNCO_18430

102. Na+/Propionate symporter (periplasm)
   Na+ [extracellular space] + Propionate [extracellular space] ⇌ Propionate [cytosol] + Na+ [cytosol]
   Genes: BCPNCO_18430

103. Raffinose transport in via proton symport
   H+ [extracellular space] + Melitose [extracellular space] ⇌ H+ [cytosol] + Melitose [cytosol]
   Genes: BCPNCO_07940

104. riboflavin transport in via proton symport
   H+ [extracellular space] + Riboflavin [extracellular space] → H+ [cytosol] + Riboflavin [cytosol]
   Genes: BCPNCO_18745

105. L-rhamnose transport via proton symport
   H+ [extracellular space] + L-Rhamnose [extracellular space] ⇌ H+ [cytosol] + L-Rhamnose [cytosol]
   Genes: BCPNCO_01030

106. salicin transport via PEP:Pyr PTS
   Phosphoenolpyruvate [cytosol] + Salicin [extracellular space] → Pyruvate [cytosol] + Salicin-6P [cytosol]
   Genes: BCPNCO_07350

107. D-sorbitol transport in via proton symport
   H+ [extracellular space] + Sorbitol [extracellular space] ⇌ H+ [cytosol] + Sorbitol [cytosol]
   Genes: BCPNCO_07040

108. D-serine transport via proton symport, EC 2.A.3.1.-
   H+ [extracellular space] + D-Serine [extracellular space] ⇌ H+ [cytosol] + D-Serine [cytosol]
   Genes: BCPNCO_07665 or BCPNCO_17645

109. sucrose transport via PEP:Pyr PTS
   Phosphoenolpyruvate [cytosol] + Sucrose [extracellular space] → Pyruvate [cytosol] + 6-Phosphosucrose [cytosol]
   Genes: BCPNCO_02350 or BCPNCO_07350

110. L-tryptophan transport in via proton symport, EC 2.A.3.1.-
   H+ [extracellular space] + L-Tryptophan [extracellular space] ⇌ H+ [cytosol] + L-Tryptophan [cytosol]
   Genes: BCPNCO_07665 or BCPNCO_16140 or BCPNCO_17110 or BCPNCO_17645

111. D-galacturonate transport via proton symport, reversible, EC 2.A.1.14.-
   H+ [extracellular space] + D-Galacturonate [extracellular space] ⇌ H+ [cytosol] + D-Galacturonate [cytosol]
   Genes: BCPNCO_07010 or BCPNCO_07040

112. Xanthosine transport via proton symport
   H+ [extracellular space] + Xanthosine [extracellular space] ⇌ H+ [cytosol] + Xanthosine [cytosol]
   Genes: BCPNCO_03765

113. Butyrate transport via proton symport, reversible
   H+ [extracellular space] + Butyrate [extracellular space] ⇌ H+ [cytosol] + Butyrate [cytosol]
   Genes: BCPNCO_18430

114. Adonitol transport in via proton symport
   H+ [extracellular space] + Ribitol [extracellular space] ⇌ H+ [cytosol] + Ribitol [cytosol]
   Genes: BCPNCO_02915

115. L-fucose transport via proton symport
   H+ [extracellular space] + L-Fucose [extracellular space] ⇌ H+ [cytosol] + L-Fucose [cytosol]
   Genes: BCPNCO_16550

116. L-alanine transport via ABC system (periplasm), EC 3.6.3.22
   H2O [cytosol] + ATP [cytosol] + L-Alanine [extracellular space] → Phosphate [cytosol] + H+ [cytosol] + ADP [cytosol] + L-Alanine [cytosol]
   Genes: BCPNCO_00620 or BCPNCO_14570 or BCPNCO_16225 or BCPNCO_18575

117. Chloride/proton antiport
   H+ [cytosol] + 2 Cl- [extracellular space] ⇌ 2 Cl- [cytosol] + H+ [extracellular space]
   Genes: BCPNCO_02085 or BCPNCO_04675 or BCPNCO_12705 or BCPNCO_17105 or BCPNCO_18745 or BCPNCO_19775

118. deoxyguanosine transport in via proton symport (periplasm)
   H+ [extracellular space] + Deoxyguanosine [extracellular space] ⇌ H+ [cytosol] + Deoxyguanosine [cytosol]
   Genes: BCPNCO_03765

119. D-lactate transport via proton symport (periplasm)
   H+ [extracellular space] + D-Lactate [extracellular space] ⇌ H+ [cytosol] + D-Lactate [cytosol]
   Genes: BCPNCO_03975 or BCPNCO_04105 or BCPNCO_06915

120. transport of d-lactate [extraorganism-cytosol](secondary symport)
   H+ [extracellular space] + D-Lactate [periplasm] ⇌ H+ [cytosol] + D-Lactate [cytosol]
   Genes: BCPNCO_03975 or BCPNCO_04105 or BCPNCO_06915

121. deoxyuridine transport in via proton symport (periplasm)
   H+ [extracellular space] + Deoxyuridine [extracellular space] ⇌ H+ [cytosol] + Deoxyuridine [cytosol]
   Genes: BCPNCO_17105

122. transport of deoxyuridine [extraorganism-cytosol](secondary symport)
   H+ [extracellular space] + Deoxyuridine [periplasm] ⇌ H+ [cytosol] + Deoxyuridine [cytosol]
   Genes: BCPNCO_17105

123. Fructose transport via PEP:Pyr PTS (f6p generating) (periplasm)
   Phosphoenolpyruvate [cytosol] + D-Fructose [extracellular space] → Pyruvate [cytosol] + D-fructose-6-phosphate [cytosol]
   Genes: BCPNCO_01325 or BCPNCO_02915 or BCPNCO_07350 or BCPNCO_15760 or BCPNCO_19460

124. Mercury (Hg+2) ABC transporter (periplasm)
   H2O [cytosol] + ATP [cytosol] + Hg2+ [cytosol] → Phosphate [cytosol] + H+ [cytosol] + ADP [cytosol] + Hg2+ [extracellular space]
   Genes: BCPNCO_11485

125. mercury (Hg+2) transport out via proton antiport (periplasm)
   H+ [extracellular space] + Hg2+ [cytosol] ⇌ H+ [cytosol] + Hg2+ [extracellular space]
   Genes: BCPNCO_05775

126. L-idonate transport via proton symport, reversible (periplasm), EC 3.6.3.-
   H+ [extracellular space] + L-Idonate [extracellular space] ⇌ H+ [cytosol] + L-Idonate [cytosol]
   Genes: BCPNCO_18430

127. K(+)-importing ATPase, EC 3.6.3.10, 3.6.3.12, 7.2.2.d
   H2O [cytosol] + ATP [cytosol] + K+ [extracellular space] → Phosphate [cytosol] + H+ [cytosol] + ADP [cytosol] + K+ [cytosol]
   Genes: BCPNCO_10970 or BCPNCO_18810

128. maltotetraose transport via ABC system (periplasm), EC 3.6.3.18, 7.5.2.1
   H2O [cytosol] + ATP [cytosol] + Maltotetraose [extracellular space] → Phosphate [cytosol] + H+ [cytosol] + ADP [cytosol] + Maltotetraose [cytosol]
   Genes: BCPNCO_16550

129. Mg2+-importing ATPase, EC 3.6.3.2, 7.2.2.m
   H2O [cytosol] + ATP [cytosol] + Mg [extracellular space] → Phosphate [cytosol] + H+ [cytosol] + ADP [cytosol] + Mg [cytosol]
   Genes: BCPNCO_10970

130. trehalose transport in via proton symporter
   TRHL [extracellular space] + H+ [extracellular space] ⇌ H+ [cytosol] + TRHL [cytosol]
   Genes: BCPNCO_07010 or BCPNCO_07040 or BCPNCO_17535 or BCPNCO_19630

131. sucrose transport in via proton symport
   H+ [extracellular space] + Sucrose [extracellular space] ⇌ H+ [cytosol] + Sucrose [cytosol]
   Genes: BCPNCO_07010 or BCPNCO_07940

132. maltose transport in via proton symport
   Maltose [extracellular space] + H+ [extracellular space] ⇌ H+ [cytosol] + Maltose [cytosol]
   Genes: BCPNCO_04455 or BCPNCO_07010 or BCPNCO_07040 or BCPNCO_07940 or BCPNCO_16550

133. D-fructose transport in via proton symport
   H+ [extracellular space] + D-Fructose [extracellular space] ⇌ H+ [cytosol] + D-Fructose [cytosol]
   Genes: BCPNCO_07010 or BCPNCO_07040

134. S-adenosylmethionine permease SAM3
   H+ [extracellular space] + S-Adenosyl-L-methionine [extracellular space] ⇌ H+ [cytosol] + S-Adenosyl-L-methionine [cytosol]
   Genes: BCPNCO_16140

135. coproporphyrinogen-III:S-adenosyl-L-methionine oxidoreductase(decarboxylating), EC 1.3.98.3
   2 S-Adenosyl-L-methionine + CoproporphyrinogenIII → 2 CO2 + 2 L-Methionine + 2 5'-Deoxyadenosine + ProtoporphyrinogenIX  (cytosol)

136. L-methionine transport out via proton antiport
   L-Methionine [cytosol] + H+ [extracellular space] → H+ [cytosol] + L-Methionine [extracellular space]
   Genes: BCPNCO_07665 or BCPNCO_16140

137. nonpolar-amino-acid-transporting ATPase, EC 3.6.3.22
   H2O [cytosol] + ATP [cytosol] + L-Methionine [extracellular space] → Phosphate [cytosol] + H+ [cytosol] + ADP [cytosol] + L-Methionine [cytosol]
   Genes: BCPNCO_05205

138. L-methionine reversible transport via proton symport
   H+ [extracellular space] + L-Methionine [extracellular space] ⇌ H+ [cytosol] + L-Methionine [cytosol]
   Genes: BCPNCO_07665 or BCPNCO_16140

139. protoporphyrinogen oxidase (anaerobic), EC 1.3.3.4
   3 Fumarate + ProtoporphyrinogenIX → 3 Succinate + Protoporphyrin  (cytosol)

140. Transport of succinate, extracellular, EC 2.A.56.-.-
   2 H+ [extracellular space] + Succinate [extracellular space] ⇌ 2 H+ [cytosol] + Succinate [cytosol]
   Genes: BCPNCO_09210 or BCPNCO_17865

141. succinate transport out via proton antiport (periplasm)
   Succinate [cytosol] + H+ [extracellular space] → H+ [cytosol] + Succinate [extracellular space]
   Genes: BCPNCO_09210 or BCPNCO_17865

142. Succinate transport via ABC system
   H2O [cytosol] + ATP [cytosol] + Succinate [extracellular space] → Phosphate [cytosol] + H+ [cytosol] + ADP [cytosol] + Succinate [cytosol]
   Genes: BCPNCO_05410

143. protoheme ferro-lyase (protoporphyrin-forming), EC 4.99.1.1
   Fe2+ + Protoporphyrin ⇌ 2 H+ + Heme  (cytosol)

144. heme-transporting ATPase, EC 3.6.3.41
   H2O [cytosol] + ATP [cytosol] + Heme [cytosol] → Phosphate [cytosol] + H+ [cytosol] + ADP [cytosol] + Heme [extracellular space]
   Genes: BCPNCO_12245 or BCPNCO_16210

145. Heme transport via ABC system
   H2O [cytosol] + ATP [cytosol] + Heme [extracellular space] → Phosphate [cytosol] + H+ [cytosol] + ADP [cytosol] + Heme [cytosol]
   Genes: BCPNCO_12245 or BCPNCO_16210

146. Lead (Pb+2) ABC transporter
   H2O [cytosol] + ATP [cytosol] + Pb [cytosol] → Phosphate [cytosol] + H+ [cytosol] + ADP [cytosol] + Pb [extracellular space]
   Genes: BCPNCO_11485 or BCPNCO_18680

147. H+/K+ gastric/non-gastric P-ATPase and ABC ATPase
   H2O [cytosol] + ATP [cytosol] + K+ [extracellular space] → Phosphate [cytosol] + ADP [cytosol] + H+ [extracellular space] + K+ [cytosol]
   Genes: BCPNCO_10970 or BCPNCO_18810

148. Na+/K+-exchanging ATPase
   H2O [cytosol] + ATP [cytosol] + Na+ [cytosol] + K+ [extracellular space] → Phosphate [cytosol] + H+ [cytosol] + ADP [cytosol] + Na+ [extracellular space] + K+ [cytosol]
   Genes: BCPNCO_10970 or BCPNCO_18810

149. potassium sodium antiporter
   Na+ [extracellular space] + K+ [cytosol] ⇌ Na+ [cytosol] + K+ [extracellular space]
   Genes: BCPNCO_02455 or BCPNCO_09210 or BCPNCO_12960 or BCPNCO_17105

150. L-arabinose transport via ABC system
   H2O [cytosol] + ATP [cytosol] + D-Arabinose [extracellular space] → Phosphate [cytosol] + H+ [cytosol] + ADP [cytosol] + D-Arabinose [cytosol]
   Genes: BCPNCO_03765 or BCPNCO_16550

151. D-Arabinose transport via proton symport
   H+ [extracellular space] + D-Arabinose [extracellular space] ⇌ H+ [cytosol] + D-Arabinose [cytosol]
   Genes: BCPNCO_07040 or BCPNCO_17745 or BCPNCO_19760

152. CoA transporter
   CoA [extracellular space] ⇌ CoA [cytosol]
   Genes: BCPNCO_17410

153. ATP phosphohydrolase (polar-amino-acid-importing), EC 3.6.3.21
   H2O [cytosol] + ATP [cytosol] + Glycine [extracellular space] → Phosphate [cytosol] + H+ [cytosol] + ADP [cytosol] + Glycine [cytosol]
   Genes: BCPNCO_07680 or BCPNCO_14565 or BCPNCO_14570

154. ATP phosphohydrolase (polar-amino-acid-importing), EC 3.6.3.21
   H2O [cytosol] + ATP [cytosol] + L-Serine [extracellular space] → Phosphate [cytosol] + H+ [cytosol] + ADP [cytosol] + L-Serine [cytosol]
   Genes: BCPNCO_00620

155. rxn11140
   H2O [cytosol] + ATP [cytosol] + Maltodextrin [extracellular space] → Phosphate [cytosol] + H+ [cytosol] + ADP [cytosol] + Maltodextrin [cytosol]
   Genes: BCPNCO_04455 or BCPNCO_16550

156. ammonia transporter
   H+ [extracellular space] + NH3 [extracellular space] → H+ [cytosol] + NH3 [cytosol]
   Genes: BCPNCO_03650

157. transport of lactate [extraorganism-cytosol](secondary symport)
   H+ [extracellular space] + L-Lactate [periplasm] ⇌ H+ [cytosol] + L-Lactate [cytosol]
   Genes: BCPNCO_03975 or BCPNCO_04105 or BCPNCO_06915

158. L-lactate reversible transport via proton symport
   H+ [extracellular space] + L-Lactate [extracellular space] ⇌ H+ [cytosol] + L-Lactate [cytosol]
   Genes: BCPNCO_03975 or BCPNCO_04105 or BCPNCO_06915